Results_151012_glucose_0.25_iMM904_NADcorrected_1127_FTHFLm_YPD_g_m_n_c (tlawrence3/Tasmanian-Devil): Alternate Carbon Metabolism
Organism: Saccharomyces cerevisiae S288C
5 reactions and 4 genes.
The model file names no subsystems; reactions are grouped by the subsystem or pathway that their identifiers have in BiGG, VMH, KEGG or MetaCyc, so a group may be only a fragment of its pathway.

1. Aldehyde dehydrogenase (acetaldehyde, NADP), EC 1.2.1.-, 1.2.1.4, 1.2.1.5
   Acetaldehyde => Acetate  (cytosol)
   Genes: ALD6

2. Glycerol-3-phosphatase, EC 3.1.3.2, 3.1.3.21
   Glycerol 3 phosphate => Glycerol  (cytosol)
   Genes: GPP2 or GPP1

3. Glucosamine-6-phosphate deaminase, EC 3.5.99.6
   D Glucosamine 6 phosphate => D Fructose 6 phosphate  (cytosol)

4. Lactaldehyde dehydrogenase, EC 1.2.1.22
   L_Lactaldehyde => L_Lactate  (cytosol)

5. Ribokinase, EC 2.7.1.15
   D_Ribose => alpha D Ribose 5 phosphate  (cytosol)
   Genes: RBK1

Genes: ALD6, GPP2, GPP1, RBK1